Pathway: Cobalamin transport and metabolism - Janthinobacterium sp. LM6
KEGG pathway jal04980
Organism: Janthinobacterium sp. LM6 (Prokaryotes > Bacteria > Betaproteobacteria > Janthinobacterium)
Genes are placed on KEGG's reference pathway by orthology. The organism may not use every step.
Class: Organismal Systems > Digestive system

[Interactions and regulation (reference wiring, genes placed by orthology)]
- BZG29_05220 [MMAB] activates Cob(II)alamin by binding.

[Genes]
- BZG29_05220: ATP:cob(I)alamin adenosyltransferase [K00798; EC 2.5.1.17]
- BZG29_04820: methionine synthase [K00548; EC 2.1.1.13]
